Methionine and cysteine metabolism in Cutibacterium acnes HL083PA1
Subsystem of AGORA2 Cutibacterium acnes HL083PA1, a genome-scale metabolic model of Cutibacterium acnes HL083PA1, version 2.01. It holds 17 reactions and 20 genes.

1. 3-Sulfinoalanine:NAD+ Oxidoreductase (3SALAOR)
   3-Sulfino-L-alanine + H2O + NAD+ <=> 3-Sulfinopyruvate + NADH + Ammonium  (cytosol)
   Genes: HMPREF9585_RS10500

2. homoserine O-trans-acetylase (HSERTA), EC 2.3.1.31
   Acetyl-CoA + L-homoserine <=> O-Acetyl-L-homoserine + CoA  (cytosol)
   Genes: 765087.3.2251.peg

3. 3-Mercaptolactate:NAD+ Oxidoreductase (MCLOR), EC 1.1.1.27
   3-Mercaptolactate + NAD+ <=> H+ + 3-mercaptopyruvate + NADH  (cytosol)
   Genes: WP_002515491.1 or HMPREF9585_RS10085 or HMPREF9585_RS05160 or HMPREF9585_RS02425

4. 3-Mercaptopyruvate:Cyanide Sulfurtransferase (HMR_6515), EC 2.8.1.2
   3-mercaptopyruvate + Sulfite => Pyruvate + thiosulfate(2-)  (cytosol)
   Genes: HMPREF9585_RS08160

5. cysteine synthase (Thiosulfate) (CYSS3r), EC 2.5.1.47
   O-Acetyl-L-serine + Reduced thioredoxin + thiosulfate(2-) <=> Acetate + L-cysteine + H+ + Sulfite + Oxidized thioredoxin  (cytosol)
   Genes: HMPREF9585_RS02055

6. Cysteine Desulfhydrase (CYSDS), EC 4.4.1.1
   L-cysteine + H2O => Hydrogen sulfide + Ammonium + Pyruvate  (cytosol)
   Genes: WP_002520374.1

7. cysteine synthase (CYSS), EC 2.5.1.47
   O-Acetyl-L-serine + Hydrogen sulfide => Acetate + L-cysteine + H+  (cytosol)
   Genes: 765087.3.1985_5.peg

8. L-methionine-S-oxide reductase, reversible (METSOXR1r), EC 1.8.4.13, 1.8.4.14
   L-Methionine Sulfoxide + Reduced thioredoxin <=> H2O + L-methionine + Oxidized thioredoxin  (cytosol)
   Genes: HMPREF9585_RS07375

9. Methionine Adenosyltransferase (METAT), EC 2.5.1.6
   ATP + H2O + L-methionine => S-Adenosyl-L-methionine + phosphate + Diphosphate  (cytosol)
   Genes: HMPREF9585_RS00920

10. S-adenosyl-L-methionine:myricetin O-methyltransferase (AMETMOMt)
   S-Adenosyl-L-methionine + 3-O-Methylmyricetin <=> S-Adenosyl-L-homocysteine + H+ + 3,5-O-Dimethylmyricetin  (cytosol)
   Genes: WP_002515421.1

11. S-adenosylhomocysteine nucleosidase reversible (AHCYSNS_r), EC 3.2.2.9
   S-Adenosyl-L-homocysteine + H2O <=> Adenine + S-Ribosyl-L-homocysteine  (cytosol)
   Genes: HMPREF9585_RS01410 and (WP_002518978.1 or HMPREF9585_RS01410)

12. S-ribosylhomocysteine cleavage enzyme (RHCCE), EC 4.4.1.21
   S-Ribosyl-L-homocysteine => 4,5-dihydroxy-2,3-pentanedione + L-homocysteine  (cytosol)
   Genes: WP_002550628.1 or HMPREF9585_RS12285 or HMPREF9585_RS06010

13. Cystathionine Beta-Synthase (CYSTS), EC 4.2.1.22
   L-homocysteine + L-serine => L-cystathionine + H2O  (cytosol)
   Genes: 765087.3.1985_5.peg

14. S-adenosyl-L-methionine:S-adenosyl-L-methionine 3-amino-3-carboxypropyltransferase (AMTH3A3CPT)
   3 S-Adenosyl-L-methionine <=> 3 5-Methylthioadenosine + 4 H+ + Nicotianamine  (cytosol)
   Genes: HMPREF9585_RS02055

15. 3-Mercaptopyruvate Sulfurtransferase (MCPST), EC 2.8.1.2
   hydrogen cyanide + 3-mercaptopyruvate => H+ + Pyruvate + thiocyanate  (cytosol)
   Genes: HMPREF9585_RS08160

16. Serine acetyltransferase (EC 2.3.1.30) (SERATi)
   Acetyl-CoA + L-serine => O-Acetyl-L-serine + CoA  (cytosol)
   Genes: 765087.3.1680_1.peg

17. L-Serine Ammonia-Lyase Ec:4.3.1.17 (r0060)
   L-serine => Ammonium + Pyruvate  (cytosol)
   Genes: HMPREF9585_RS06245 and HMPREF9585_RS06245